One subsystem of AGORA2 Sarcina nov ERR2221248, a genome-scale metabolic model of Sarcina nov ERR2221248, version 2.01: 8 reactions and 4 genes.

1. acetyl-CoA C-acyltransferase (butanoyl-CoA) (r), EC 2.3.1.16
   Acetyl-CoA + Butanoyl-CoA <-> 3-Oxohexanoyl-CoA + CoA  (cytosol)
   Genes: ERR2221248.contigs.RAST.CDS.572 or ERR2221248.contigs.RAST.CDS.572

2. acetyl-CoA C-acyltransferase (hexanoyl-CoA) (r), EC 2.3.1.16
   Acetyl-CoA + Hexanoyl-CoA (n-C6:0CoA) <-> 3-Oxooctanoyl-CoA + CoA  (cytosol)
   Genes: ERR2221248.contigs.RAST.CDS.572

3. acetyl-CoA C-acyltransferase (octanoyl-CoA) (r), EC 2.3.1.16
   Acetyl-CoA + Octanoyl-CoA (n-C8:0CoA) <-> 3-Oxodecanoyl-CoA + CoA  (cytosol)
   Genes: ERR2221248.contigs.RAST.CDS.572

4. acetyl-CoA C-acyltransferase (decanoyl-CoA) (r), EC 2.3.1.16
   Acetyl-CoA + Decanoyl-CoA (n-C10:0CoA) <-> 3-Oxododecanoyl-CoA + CoA  (cytosol)
   Genes: ERR2221248.contigs.RAST.CDS.572

5. acetyl-CoA C-acyltransferase (dodecanoyl-CoA) (r), EC 2.3.1.16
   Acetyl-CoA + Dodecanoyl-CoA (n-C12:0CoA) <-> 3-Oxotetradecanoyl-CoA + CoA  (cytosol)
   Genes: ERR2221248.contigs.RAST.CDS.572

6. acetyl-CoA C-acyltransferase (tetradecanoyl-CoA) (r), EC 2.3.1.16
   Acetyl-CoA + Tetradecanoyl-CoA (n-C14:0CoA) <-> 3-oxopalmitoyl-CoA(4-) + CoA  (cytosol)
   Genes: ERR2221248.contigs.RAST.CDS.572

7. Acetyl Coenzyme A Acp Transacylase, EC 2.3.1.38
   acyl carrier protein + Acetyl-CoA <-> Acetyl-ACP + CoA  (cytosol)
   Genes: ERR2221248.contigs.RAST.CDS.2776 and ERR2221248.contigs.RAST.CDS.2779

8. Malonyl Coenzyme A-Acp Transacylase, EC 2.3.1.85
   acyl carrier protein + Malonyl-CoA <-> CoA + Malonyl-[acyl-carrier protein]  (cytosol)
   Genes: ERR2221248.contigs.RAST.CDS.2777

Genes: ERR2221248.contigs.RAST.CDS.572, ERR2221248.contigs.RAST.CDS.2776, ERR2221248.contigs.RAST.CDS.2779, ERR2221248.contigs.RAST.CDS.2777

Subsystem: Fatty acid oxidation